Pathway: beta-Lactam resistance - Corynebacterium urealyticum DSM 7109
KEGG pathway cur01501
Organism: Corynebacterium urealyticum DSM 7109 (Prokaryotes > Bacteria > Actinomycetota > Corynebacterium)
Projected from a reference pathway through KEGG orthologs, so not all of it need apply to this organism.
Class: Human Diseases > Drug resistance: antimicrobial

Interactions and regulation (reference wiring, genes placed by orthology):
* Key: -> activation, -| inhibition, => induced expression, =| repressed expression, --- binding, -+- dissociation, ..> indirect effect, -/- lost interaction, ... state change.
* cu1572 [penP] -| beta-Lactam antibiotics
* beta-Lactam antibiotics -| cu1211 [ftsI]

Genes:
* cu0188: beta-N-acetylhexosaminidase [K01207; EC 3.2.1.52]
* cu1211: penicillin-binding protein [K03587; EC 3.4.16.4]
* cu1572: beta-lactamase class A [K17836; EC 3.5.2.6]
